SRR9206445.asm1 (Gibbons-Lab/2021_microbiome_course_data): Stickland Reaction
Organism: an organism or community that the file does not name
3 reactions and 2 genes.
The model file names no subsystems; reactions are grouped by the subsystem or pathway that their identifiers have in BiGG, VMH, KEGG or MetaCyc, so a group may be only a fragment of its pathway.

- (S)-3-Methyl-2-oxopentanoate + L-Glutamate ⇌ 2-Oxoglutarate + L-Isoleucine in the cytosol. Branched-chain-amino-acid transaminase, encoded by k141_9_5.
- (S)-3-Methyl-2-oxopentanoate + CoA + 4 H+ + NAD+ → CO2 + 2-methylbutanoyl-CoA + NADH in the cytosol. OIVD2E, no gene assigned.
- 3-Methyl-2-oxobutanoate + CoA + Oxidized ferredoxin → CO2 + Reduced ferredoxin + H+ + Isobutyryl-CoA in the cytosol. VOR2bE, encoded by k141_36_34.

Genes: k141_9_5, k141_36_34